One subsystem of Lactobacillus iners LEAF 3008A-a (Tjmoutinho/Lactobacillus), a genome-scale metabolic model of Lactobacillus iners: 3 reactions and 1 gene.
The model file names no subsystems; reactions are grouped by the subsystem or pathway that their identifiers have in BiGG, VMH, KEGG or MetaCyc, so a group may be only a fragment of its pathway.

1. 4-hydroxy-5-phenyltetrahydro-1,3-oxazin-2-one:NAD+ oxidoreductase, EC 1.1.1.1
   NAD + 4-Hydroxy-5-phenyltetrahydro-1,3-oxazin-2-one <=> NADH + H+ + 5-Phenyl-1,3-oxazinane-2,4-dione  (cytosol)
   Genes: 879304_._3_._peg_._658

2. alcophosphamide:NAD+ oxidoreductase, EC 1.1.1.1
   NADH + H+ + Aldophosphamide <=> NAD + Alcophosphamide  (cytosol)
   Genes: 879304_._3_._peg_._658

3. 2-phenyl-1,3-propanediol monocarbamate:NAD+ oxidoreductase, EC 1.1.1.1
   NAD + 2-Phenyl-1,3-propanediol monocarbamate <=> NADH + H+ + 3-Carbamoyl-2-phenylpropionaldehyde  (cytosol)
   Genes: 879304_._3_._peg_._658

Subsystem: Drug metabolism - cytochrome P450